Amino Acid Metabolism in an organism or community that the file does not name
Subsystem of Lplantarum.tcds.top4.gramPosN.cim8.manual (NoraBeier/cAAMsGEMs_of_SIHUMIx), a genome-scale metabolic model of an organism or community that the file does not name. It holds 36 reactions and 6 genes.
The model file names no subsystems; reactions are grouped by the subsystem or pathway that their identifiers have in BiGG, VMH, KEGG or MetaCyc, so a group may be only a fragment of its pathway.

- (S)-2-Acetolactate + Thiamine diphosphate <-> Hydroxy ethyl Thiamin diphosphate + Pyruvate in the cytosol. Acetolactate synthase (EC 2.2.1.6), encoded by lcl_CP039121_1_prot_QMW83701_1_2261.
- 2-Oxoglutarate + N6 Acetyl LL 2 6 diaminoheptanedioate + H+ <-> L-Glutamate + N-Acetyl-L-2-amino-6-oxopimelate in the cytosol. Acetyldiaminopimelate transaminase, no gene assigned.
- Ala L glu L + H2O <-> L-Alanine + L-Glutamate in the cytosol. Aminopeptidase, encoded by lcl_CP039121_1_prot_QMW82875_1_1388.
- Ala-Gln + H2O <-> L-Alanine + L-Glutamine in the cytosol. Aminopeptidase, encoded by lcl_CP039121_1_prot_QMW82875_1_1388.
- Ala L asp L + H2O <-> L-Alanine + L-Aspartate in the cytosol. Aminopeptidase, encoded by lcl_CP039121_1_prot_QMW82875_1_1388.
- H2O + H+ + Met L ala L C8H16N2O3S <-> L-Alanine + L-Methionine in the cytosol. Aminopeptidase, encoded by lcl_CP039121_1_prot_QMW82875_1_1388.
- Ala-L-Thr-L + H2O <-> L-Alanine + L-Threonine in the cytosol. Aminopeptidase, encoded by lcl_CP039121_1_prot_QMW82875_1_1388.
- L-alanylglycine + H2O <-> L-Alanine + Glycine in the cytosol. Aminopeptidase, encoded by lcl_CP039121_1_prot_QMW82875_1_1388.
- Ala-Leu + H2O <-> L-Alanine + L-Leucine in the cytosol. Aminopeptidase, encoded by lcl_CP039121_1_prot_QMW82875_1_1388.
- Ala-His + H2O <-> L-Alanine + L-Histidine in the cytosol. Aminopeptidase, encoded by lcl_CP039121_1_prot_QMW82875_1_1388.
- Gly-Leu + H2O <-> Glycine + L-Leucine in the cytosol. Gly-Leu aminopeptidase, encoded by lcl_CP039121_1_prot_QMW82875_1_1388.
- Gly asn L + H2O <-> L-Asparagine + Glycine in the cytosol. Aminopeptidase, encoded by lcl_CP039121_1_prot_QMW82875_1_1388.
- Gly asp L + H2O <-> L-Aspartate + Glycine in the cytosol. Aminopeptidase, encoded by lcl_CP039121_1_prot_QMW82875_1_1388.
- Gly-Gln + H2O <-> L-Glutamine + Glycine in the cytosol. Aminopeptidase, encoded by lcl_CP039121_1_prot_QMW82875_1_1388.
- Glyceraldehyde 3-phosphate + L-Glutamine + Alpha-D-Ribose 5-phosphate -> L-Glutamate + 3 H2O + H+ + Phosphate + Pyridoxal 5'-phosphate in the cytosol. Pyridoxal-5-phosphate synthase, no gene assigned. MetaNetX MNXR103011.
- Gly glu L + H2O <-> L-Glutamate + Glycine in the cytosol. Aminopeptidase, encoded by lcl_CP039121_1_prot_QMW82875_1_1388.
- N2-Acetyl-L-ornithine + L-Glutamate <-> N-Acetyl-L-glutamate + Ornithine in the cytosol. Ornithine transacetylase (EC 2.3.1.35), encoded by lcl_CP039121_1_prot_QMW84040_1_2620. Rhea 15349, 15350; KEGG R02282; MetaNetX MNXR102221.
- Gly-Met + H2O <-> Glycine + L-Methionine in the cytosol. Aminopeptidase, encoded by lcl_CP039121_1_prot_QMW82875_1_1388.
- Gly-Cys + H2O <-> L-Cysteine + Glycine in the cytosol. Gly-Cys aminopeptidase, encoded by lcl_CP039121_1_prot_QMW82875_1_1388.
- 2-Oxoglutarate + L-Cysteine -> L-Glutamate + Mercaptopyruvate in the cytosol. Aspartate transaminase, encoded by lcl_CP039121_1_prot_QMW83000_1_1518.
- Gly-Phe + H2O <-> Glycine + L-Phenylalanine in the cytosol. Gly-Phe aminopeptidase, encoded by lcl_CP039121_1_prot_QMW82875_1_1388.
- Gly-Tyr + H2O <-> Glycine + L-Tyrosine in the cytosol. Gly-Try aminopeptidase, encoded by lcl_CP039121_1_prot_QMW82875_1_1388.
- H2O + L-Threonine O-3-phosphate <-> Phosphate + L-Threonine in the cytosol. Phospho-threonine phosphatase, no gene assigned.
- Gly pro L C7H12N2O3 + H2O -> Glycine + H+ + L-Proline in the cytosol. Aminopeptidase, encoded by lcl_CP039121_1_prot_QMW82875_1_1388.
- H2O + Proline-histidine-glutamine tripeptide -> L-Glutamate + L-Histidine + L-Proline in the cytosol. Aminopeptidase, encoded by lcl_CP039121_1_prot_QMW82875_1_1388.
- H2O + Lysine-glutamine-glycine tripeptide -> L-Glutamate + Glycine + L-Lysine in the cytosol. Aminopeptidase, encoded by lcl_CP039121_1_prot_QMW82875_1_1388.
- Glycine-glycine-glutamine tripeptide + H2O -> L-Glutamine + 2 Glycine in the cytosol. Aminopeptidase, encoded by lcl_CP039121_1_prot_QMW82875_1_1388.
- H2O + Serine-glutamine-glycine tripeptide -> L-Glutamate + Glycine + L-Serine in the cytosol. Aminopeptidase, encoded by lcl_CP039121_1_prot_QMW82875_1_1388.
- 2-Methylbutanoyl-CoA + Phosphate -> 2 methylbutanoyl p + CoA in the cytosol. 2 oxobutanoyl coa phosphotransacetylation, encoded by lcl_CP039121_1_prot_QMW83855_1_2426.
- 2 methylbutanoyl p + ADP -> 2 methyl butanoic acid + ATP in the cytosol. 2 methylbutanoyl p acyl kinase, encoded by lcl_CP039121_1_prot_QMW83399_1_1942.
- 2 methyl butanoic acid [cytosol] + H+ [cytosol] <-> 2 methyl butanoic acid [extracellular space] + H+ [extracellular space]. 2 methylbutanoic acid transport H symport, no gene assigned.
- Isovaleryl-CoA + Phosphate -> CoA + Isovaleryl phosphate in the cytosol. Isovaleryl coa phosphotransacetylation, encoded by lcl_CP039121_1_prot_QMW83855_1_2426.
- ADP + Isovaleryl phosphate -> 3 methylbutanoic acid + ATP in the cytosol. Isovaleryl p acyl kinase, encoded by lcl_CP039121_1_prot_QMW83399_1_1942.
- Isobutyryl-CoA + Phosphate -> CoA + Isobutyryl phosphate in the cytosol. Isobutyryl phosphotransacetylase, encoded by lcl_CP039121_1_prot_QMW83855_1_2426.
- ADP + Isobutyryl phosphate -> 2 methylpropanoic acid + ATP in the cytosol. Isobutyryl p acyl kinase, encoded by lcl_CP039121_1_prot_QMW83399_1_1942.
- 2 methylpropanoic acid [cytosol] + H+ [cytosol] <-> 2 methylpropanoic acid [extracellular space] + H+ [extracellular space]. 2 methylpropanoic acid transport H symport, no gene assigned.